Transport reactions in Homo sapiens (part 10 of 22)
Subsystem of blankName (saracardoso/Metabolic_Models), a genome-scale metabolic model of Homo sapiens. It holds 4034 reactions and 586 genes.

1419. MAR06210
   HCO3- [cytosol] + prostaglandin H2 [extracellular] + S-glutathionyl-ethacrynic acid [cytosol] → HCO3- [extracellular] + prostaglandin H2 [cytosol] + S-glutathionyl-ethacrynic acid [extracellular]
   Genes: SLCO1B1
   Evidence: PMID 14579113, 11076396
   MetaNetX MNXR106201 Closed in the default model.

1420. MAR08936
   HCO3- [cytosol] + prostaglandin H2 [extracellular] → HCO3- [extracellular] + prostaglandin H2 [cytosol]
   Genes: SLCO2A1
   MetaNetX MNXR103205 Closed in the default model.

1421. MAR06240
   GSH [cytosol] + HCO3- [cytosol] + prostaglandin I2 [extracellular] → GSH [extracellular] + HCO3- [extracellular] + prostaglandin I2 [cytosol]
   Genes: SLCO2A1
   Evidence: PMID 11076394, 11076396, 14579113
   MetaNetX MNXR106232 Closed in the default model.

1422. MAR06274
   prostaglandin I2 [cytosol] → prostaglandin I2 [extracellular]
   Genes: SLC22A10
   Evidence: PMID 12883891, 12856180, 11023036, 1554704, 18021224, 4553030, 793184, 8725559, 8781017, 12739169
   MetaNetX MNXR103207 Closed in the default model.

1423. MAR06211
   glutathionyl-leukotriene C4 [cytosol] + HCO3- [cytosol] + prostaglandin I2 [extracellular] → glutathionyl-leukotriene C4 [extracellular] + HCO3- [extracellular] + prostaglandin I2 [cytosol]
   Genes: SLCO1B1
   Evidence: PMID 14579113, 11076396
   MetaNetX MNXR106202 Closed in the default model.

1424. MAR01309
   prostaglandin I2 [cytosol] → prostaglandin I2 [endoplasmic reticulum] Closed in the default model.

1425. Formation of Prostaglandin I2 (MAR10395)
   prostaglandin I2 → 15-Keto-Prostaglandin F2A  (cytosol)
   Evidence: PMID 21962087 Closed in the default model.

1426. MAR06212
   HCO3- [cytosol] + prostaglandin I2 [extracellular] + S-glutathionyl-2-4-dinitrobenzene [cytosol] → HCO3- [extracellular] + prostaglandin I2 [cytosol] + S-glutathionyl-2-4-dinitrobenzene [extracellular]
   Genes: SLCO1B1
   Evidence: PMID 14579113, 11076396
   MetaNetX MNXR106203 Closed in the default model.

1427. MAR06213
   HCO3- [cytosol] + prostaglandin I2 [extracellular] + S-glutathionyl-ethacrynic acid [cytosol] → HCO3- [extracellular] + prostaglandin I2 [cytosol] + S-glutathionyl-ethacrynic acid [extracellular]
   Genes: SLCO1B1
   Evidence: PMID 14579113, 11076396
   MetaNetX MNXR106204 Closed in the default model.

1428. MAR08937
   HCO3- [cytosol] + prostaglandin I2 [extracellular] → HCO3- [extracellular] + prostaglandin I2 [cytosol]
   MetaNetX MNXR103206 Closed in the default model.

1429. MAR04940
   GSH [cytosol] + Pi [mitochondria] → GSH [mitochondria] + Pi [cytosol]
   Genes: SLC25A10
   Evidence: PMID 15845418, 16600197, 9639574
   MetaNetX MNXR105402

1430. MAR09014
   GSH [cytosol] → GSH [peroxisome]

1431. MAR01035
   GSH [cytosol] ⇌ GSH [endoplasmic reticulum]
   MetaNetX MNXR100449

1432. Utilized Transport (MAR02382), EC 1.8.1.9
   GSH [cytosol] → GSH [extracellular]
   Evidence: PMID 15845416
   MetaNetX MNXR100449 Closed in the default model.

1433. Resistance-Nodulation-Cell Division (Rnd) Tcdb:2.A.60.1.2 (MAR02402)
   GSH [cytosol] + HCO3- [cytosol] + 10-HETE [extracellular] → 10-HETE [cytosol] + GSH [extracellular] + HCO3- [extracellular]
   Genes: SLCO2A1
   Evidence: PMID 11076394, 11076396, 14579113
   MetaNetX MNXR106212 Closed in the default model.

1434. Transport of W-Hydroxyl Arachidonic Acid, Active Transport (MAR10409)
   10-HETE [cytosol] + ATP [cytosol] + H2O [cytosol] → ADP [cytosol] + H+ [cytosol] + Pi [cytosol] + 10-HETE [extracellular]
   Evidence: PMID 24653705, 9831619, 5555776, 23104810 Closed in the default model.

1435. Resistance-Nodulation-Cell Division (Rnd) Tcdb:2.A.60.1.5 (MAR02396)
   glutathionyl-leukotriene C4 [cytosol] + HCO3- [cytosol] + 10-HETE [extracellular] → 10-HETE [cytosol] + glutathionyl-leukotriene C4 [extracellular] + HCO3- [extracellular]
   Genes: SLCO1B1
   Evidence: PMID 11076396, 14579113
   MetaNetX MNXR106133 Closed in the default model.

1436. Transport of W-Hydroxyl Arachidonic Acid, Diffusion (MAR10410)
   10-HETE [cytosol] → 10-HETE [extracellular] Closed in the default model.

1437. Resistance-Nodulation-Cell Division (Rnd) Tcdb:2.A.60.1.5 (MAR02398)
   HCO3- [cytosol] + S-glutathionyl-2-4-dinitrobenzene [cytosol] + 10-HETE [extracellular] → 10-HETE [cytosol] + HCO3- [extracellular] + S-glutathionyl-2-4-dinitrobenzene [extracellular]
   Genes: SLCO1B1
   Evidence: PMID 11076396, 14579113
   MetaNetX MNXR106134 Closed in the default model.

1438. Resistance-Nodulation-Cell Division (Rnd) Tcdb:2.A.60.1.5 (MAR02400)
   HCO3- [cytosol] + S-glutathionyl-ethacrynic acid [cytosol] + 10-HETE [extracellular] → 10-HETE [cytosol] + HCO3- [extracellular] + S-glutathionyl-ethacrynic acid [extracellular]
   Genes: SLCO1B1
   Evidence: PMID 11076396, 14579113
   MetaNetX MNXR106135 Closed in the default model.

1439. Organic Anion Transporter 5 Utilized Transport (MAR02404)
   10-HETE [extracellular] → 10-HETE [cytosol]
   Genes: SLC22A10
   Evidence: PMID 11023036, 12739169, 12856180, 12883891, 1554704, 18021224, 4553030, 793184, 8725559, 8781017
   MetaNetX MNXR106235 Closed in the default model.

1440. MAR05443
   ATP [cytosol] + glutathionyl-leukotriene C4 [cytosol] + H2O [cytosol] → ADP [cytosol] + glutathionyl-leukotriene C4 [extracellular] + H+ [cytosol] + Pi [cytosol]
   Genes: ABCC5
   MetaNetX MNXR105501

1441. MAR06108
   bilirubin [extracellular] + glutathionyl-leukotriene C4 [cytosol] + HCO3- [cytosol] → bilirubin [cytosol] + glutathionyl-leukotriene C4 [extracellular] + HCO3- [extracellular]
   Genes: SLCO1A2 and SLCO1B3
   Evidence: PMID 14579113, 11076396
   MetaNetX MNXR106100 Closed in the default model.

1442. MAR06184
   glutathionyl-leukotriene C4 [cytosol] + HCO3- [cytosol] + prostaglandin D2 [extracellular] → glutathionyl-leukotriene C4 [extracellular] + HCO3- [extracellular] + prostaglandin D2 [cytosol]
   Genes: SLCO1B1
   Evidence: PMID 14579113, 11076396
   MetaNetX MNXR106175 Closed in the default model.

1443. MAR06199
   glutathionyl-leukotriene C4 [cytosol] + HCO3- [cytosol] + prostaglandin F2alpha [extracellular] → glutathionyl-leukotriene C4 [extracellular] + HCO3- [extracellular] + prostaglandin F2alpha [cytosol]
   Genes: SLCO1B1
   Evidence: PMID 14579113, 11076396
   MetaNetX MNXR106190 Closed in the default model.

1444. Resistance-Nodulation-Cell Division (Rnd) Tcdb:2.A.60.1.14 (MAR02390)
   glutathionyl-leukotriene C4 [cytosol] + HCO3- [cytosol] + Chenodeoxycholate [extracellular] → glutathionyl-leukotriene C4 [extracellular] + HCO3- [extracellular] + Chenodeoxycholate [cytosol]
   Genes: SLCO1A2
   Evidence: PMID 11076394, 11076396, 14579113
   MetaNetX MNXR106054 Closed in the default model.

1445. ATP-Binding Cassette (ABC) Tcdb:3.A.1.208.2 (MAR02276)
   ATP [cytosol] + H2O [cytosol] + Chenodeoxycholate [cytosol] → ADP [cytosol] + H+ [cytosol] + Pi [cytosol] + Chenodeoxycholate [extracellular]
   Genes: ABCC2
   Evidence: PMID 14716480, 15209530, 15297262
   MetaNetX MNXR105414 Closed in the default model.

1446. Glycoside-Pentoside-Hexuronide (Gph):Cation Symporter Tcdb:2.A.28.1.1 (MAR02384)
   2 Na+ [extracellular] + Chenodeoxycholate [extracellular] → 2 Na+ [cytosol] + Chenodeoxycholate [cytosol]
   Genes: SLC10A1
   Evidence: PMID 11076396, 11819755, 17404808, 6384004
   MetaNetX MNXR105478

1447. Facilitated Diffusion (MAR02277)
   Chenodeoxycholate [cytosol] ⇌ Chenodeoxycholate [endoplasmic reticulum]
   Evidence: PMID 15975683
   MetaNetX MNXR105415

1448. Formation of Sulfochenodeoxycholate (MAR10447)
   PAPS + Chenodeoxycholate → H+ + PAP + sulfochenodeoxycholate  (cytosol)
   Genes: SULT2A1
   Evidence: PMID 19131563, 16949895 Closed in the default model.

1449. Resistance-Nodulation-Cell Division (Rnd) Tcdb:2.A.60.1.14 (MAR02392)
   HCO3- [cytosol] + S-glutathionyl-2-4-dinitrobenzene [cytosol] + Chenodeoxycholate [extracellular] → HCO3- [extracellular] + S-glutathionyl-2-4-dinitrobenzene [extracellular] + Chenodeoxycholate [cytosol]
   Genes: SLCO1A2
   Evidence: PMID 11076394, 11076396, 14579113
   MetaNetX MNXR106055 Closed in the default model.

1450. Resistance-Nodulation-Cell Division (Rnd) Tcdb:2.A.60.1.14 (MAR02394)
   HCO3- [cytosol] + S-glutathionyl-ethacrynic acid [cytosol] + Chenodeoxycholate [extracellular] → HCO3- [extracellular] + S-glutathionyl-ethacrynic acid [extracellular] + Chenodeoxycholate [cytosol]
   Genes: SLCO1A2
   Evidence: PMID 11076394, 11076396, 14579113
   MetaNetX MNXR106056 Closed in the default model.

1451. MAR08660
   cholate [extracellular] + 2 Na+ [extracellular] → cholate [cytosol] + 2 Na+ [cytosol]
   Genes: SLC10A1 or SLC10A2
   MetaNetX MNXR96696 Closed in the default model.

1452. MAR01666, EC 6.2.1.7
   cholate [mitochondria] → cholate [cytosol]
   Genes: SLC27A5 or SLC27A2
   Evidence: PMID 12543708
   MetaNetX MNXR125298

1453. MAR01679
   5beta-cholestane-3alpha,7alpha-diol [cytosol] → 5beta-cholestane-3alpha,7alpha-diol [mitochondria]
   Evidence: PMID 12543708
   MetaNetX MNXR105426, MNXR125301 Closed in the default model.

1454. MAR01694, EC 2.3.1.176, 2.3.1.16
   3alpha,7alpha-dihydroxy-5beta-cholestanate [cytosol] → 3alpha,7alpha-dihydroxy-5beta-cholestanate [mitochondria]
   Genes: ACAA1 or HADHB or MYO5B or ACAA2
   Evidence: PMID 12543708
   MetaNetX MNXR125300 Closed in the default model.

1455. Lipid, Flip-Flop Intracellular Transport (MAR00221), EC 4.1.1.34
   3alpha,7alpha-dihydroxy-5beta-cholestanate [mitochondria] → 3alpha,7alpha-dihydroxy-5beta-cholestanate [peroxisome]
   Evidence: PMID 12840657
   MetaNetX MNXR97377 Closed in the default model.

1456. MAR01695
   3alpha,7alpha-dihydroxy-5beta-cholestanate [cytosol] → 3alpha,7alpha-dihydroxy-5beta-cholestanate [endoplasmic reticulum]
   Evidence: PMID 12543708
   MetaNetX MNXR97377 Closed in the default model.

1457. MAR01696
   3alpha,7alpha-dihydroxy-5beta-cholestanate [cytosol] + ATP [cytosol] + H2O [cytosol] → 3alpha,7alpha-dihydroxy-5beta-cholestanate [peroxisome] + ADP [cytosol] + H+ [cytosol] + Pi [cytosol]
   Genes: ABCD3
   Evidence: PMID 17173541
   MetaNetX MNXR106327

1458. MAR01701
   25(R)DHCA-CoA [cytosol] ⇌ 25(R)DHCA-CoA [peroxisome]
   Evidence: PMID 12543708
   MetaNetX MNXR105428, MNXR125299

1459. MAR01702
   25(R)DHCA-CoA [endoplasmic reticulum] + 2 ATP [endoplasmic reticulum] + 2 H2O [endoplasmic reticulum] → 25(R)DHCA-CoA [peroxisome] + 2 ADP [endoplasmic reticulum] + 2 H+ [endoplasmic reticulum] + 2 Pi [endoplasmic reticulum]
   Evidence: PMID 12543708, 17034878
   MetaNetX MNXR105423 Closed in the default model.

1460. MAR01717
   chenodeoxycholoyl-CoA [cytosol] ⇌ chenodeoxycholoyl-CoA [peroxisome]
   Evidence: PMID 10884298, 6469982
   MetaNetX MNXR105425

1461. MAR01725
   chenodeoxycholoyl-CoA [cytosol] → chenodeoxycholoyl-CoA [endoplasmic reticulum]
   Evidence: PMID 10884298, 6469982
   MetaNetX MNXR105425 Closed in the default model.

1462. MAR01744
   5beta-cholestan-3alpha,7alpha,12alpha,24(S)-tetrol [cytosol] → 5beta-cholestan-3alpha,7alpha,12alpha,24(S)-tetrol [mitochondria]
   Evidence: PMID 12543708
   MetaNetX MNXR125307 Closed in the default model.

1463. MAR01745
   5beta-cholestan-3alpha,7alpha,24(S)-triol [cytosol] → 5beta-cholestan-3alpha,7alpha,24(S)-triol [mitochondria]
   Evidence: PMID 12543708
   MetaNetX MNXR125302

1464. MAR01752
   tetraHCA [mitochondria] → tetraHCA [cytosol]
   Evidence: PMID 12543708
   MetaNetX MNXR125303 Closed in the default model.

1465. MAR01753
   3,7,24THCA [mitochondria] → 3,7,24THCA [cytosol]
   Evidence: PMID 12543708
   MetaNetX MNXR125308

1466. MAR01758
   25(R)TetraHCA-CoA [cytosol] → 25(R)TetraHCA-CoA [peroxisome]
   Evidence: PMID 12543708
   MetaNetX MNXR125305 Closed in the default model.

1467. MAR01759
   3,7,24THCA-CoA [cytosol] → 3,7,24THCA-CoA [peroxisome]
   Evidence: PMID 12543708
   MetaNetX MNXR125304

1468. MAR01764
   27-hydroxycholesterol [cytosol] → 27-hydroxycholesterol [mitochondria] Closed in the default model.

1469. MAR01772
   5beta-cholestane-3alpha,7alpha,12alpha,26-tetrol [cytosol] → 5beta-cholestane-3alpha,7alpha,12alpha,26-tetrol [mitochondria]
   Evidence: PMID 12543708
   MetaNetX MNXR125311 Closed in the default model.

1470. MAR01774
   5beta-cholestane-3alpha,7alpha,26-triol [cytosol] → 5beta-cholestane-3alpha,7alpha,26-triol [mitochondria]
   Evidence: PMID 12543708
   MetaNetX MNXR105426, MNXR125310 Closed in the default model.

1471. MAR01854
   chenodiol [cytosol] → chenodiol [endoplasmic reticulum]
   Evidence: PMID 15975683
   MetaNetX MNXR105415 Closed in the default model.

1472. MAR01857
   2 ATP [peroxisome] + 2 H2O [peroxisome] + taurocholate [peroxisome] → 2 ADP [peroxisome] + 2 H+ [peroxisome] + 2 Pi [peroxisome] + taurocholate [extracellular]
   Evidence: PMID 12663868, 14716480, 15209530, 15297262, 1599411, 17416343, 9068608
   MetaNetX MNXR104744

1473. MAR01855
   Na+ [extracellular] + taurocholate [extracellular] → Na+ [cytosol] + taurocholate [cytosol]
   Genes: SLC10A1
   Evidence: PMID 6469982 Closed in the default model.

1474. Bile Acid Intracellular Transport (MAR01731), EC 6.2.1.5
   taurocholate [extracellular] → taurocholate [cytosol]
   MetaNetX MNXR104745 Closed in the default model.

1475. Bile Acid Transport by ABCa8 (MAR09906)
   ATP [cytosol] + H2O [cytosol] + taurocholate [extracellular] → ADP [cytosol] + H+ [cytosol] + Pi [cytosol] + taurocholate [cytosol]
   Genes: ABCA8
   Rhea 65965, 65964 Closed in the default model.

1476. MAR01861
   2 ATP [peroxisome] + 2 H2O [peroxisome] + taurochenodeoxycholate [peroxisome] → 2 ADP [peroxisome] + 2 H+ [peroxisome] + 2 Pi [peroxisome] + taurochenodeoxycholate [extracellular]
   Evidence: PMID 15297262, 17416343
   MetaNetX MNXR105431

1477. Bile Acid Intracellular Transport (MAR01733), EC 4.2.1.17
   taurochenodeoxycholate [extracellular] → taurochenodeoxycholate [cytosol]
   MetaNetX MNXR104750 Closed in the default model.

1478. MAR04271, EC 1.6.1.1, 1.6.1.2
   NADH [mitochondria] + NADP+ [mitochondria] + H+ [inner mitochondria] → H+ [mitochondria] + NAD+ [mitochondria] + NADPH [mitochondria]
   Genes: NNT
   Evidence: PMID 10216162, 12223207
   Rhea 47994, 47992; KEGG R00112; MetaNetX MNXR101898, MNXR104804 Closed in the default model.

1479. MAR00004
   1-acylglycerol-chylomicron pool [extracellular] → 1-acylglycerol-chylomicron pool [cytosol]

1480. MAR00015
   NEFA blood pool in → 0.0048 (10Z)-heptadecenoic acid + 0.0016 (11Z,14Z)-eicosadienoic acid + 0.0016 (11Z,14Z,17Z)-eicosatrienoic acid + 0.0001 (13Z)-eicosenoic acid + 0.0001 (13Z)-octadecenoic acid + 0.0001 (13Z,16Z)-docosadienoic acid + 0.0001 (4Z,7Z,10Z,13Z,16Z)-DPA + 0.0001 (6Z,9Z)-octadecadienoic acid + 0.0001 (6Z,9Z,12Z,15Z,18Z)-TPA + 0.0001 (6Z,9Z,12Z,15Z,18Z,21Z)-THA + 0.0001 (7Z)-octadecenoic acid + 0.0001 (7Z)-tetradecenoic acid + 0.0001 (9E)-tetradecenoic acid + 0.0001 (9Z,12Z,15Z,18Z)-TTA + 0.0001 (9Z,12Z,15Z,18Z,21Z)-TPA + 0.0001 10,13,16,19-docosatetraenoic acid + 0.0001 10,13,16-docosatriynoic acid + 0.0001 12,15,18,21-tetracosatetraenoic acid + 0.0001 13,16,19-docosatrienoic acid + 0.0001 7-palmitoleic acid + 0.0001 8,11-eicosadienoic acid + 0.0001 9-eicosenoic acid + 0.0001 9-heptadecylenic acid + 0.0017 adrenic acid + 0.0137 arachidonate + 0.0007 behenic acid + 0.0005 cerotic acid + 0.0001 cis-cetoleic acid + 0.0002 cis-erucic acid + 0.0001 cis-gondoic acid + 0.0001 cis-vaccenic acid + 0.0046 DHA + 0.0025 dihomo-gamma-linolenate + 0.0019 DPA + 0.0011 eicosanoate + 0.0001 elaidate + 0.002 EPA + 0.0048 gamma-linolenate + 0.0001 henicosanoic acid + 0.0034 lauric acid + 0.0012 lignocerate + 0.071 linoleate + 0.0005 linolenate + 0.0056 margaric acid + 0.0005 mead acid + 0.0283 myristic acid + 0.0003 nervonic acid + 0.0001 nonadecylic acid + 0.3746 oleate + 0.0001 omega-3-arachidonic acid + 0.2949 palmitate + 0.0686 palmitolate + 0.003 pentadecylic acid + 0.0001 physeteric acid + 0.1031 stearate + 0.0001 stearidonic acid + 0.0002 tricosanoic acid + 0.0001 tridecylic acid + 0.0001 ximenic acid  (extracellular) Closed in the default model.

1481. MAR00240
   (10Z)-heptadecenoic acid [extracellular] → (10Z)-heptadecenoic acid [cytosol]
   Genes: SLC27A6 or FABP3 or SLC27A1 or CD36 or SLC27A3 or FABP2 or FABP1 or FABP7 or FABP5 or SLC27A4 or FABP6 or FABP4 or FABP12 or FABP9

1482. MAR00243
   (10Z)-heptadecenoic acid [cytosol] + ATP [cytosol] + H2O [cytosol] → (10Z)-heptadecenoic acid [extracellular] + ADP [cytosol] + H+ [cytosol] + Pi [cytosol]
   Genes: ABCA1

1483. MAR00428
   (11Z,14Z)-eicosadienoic acid [extracellular] → (11Z,14Z)-eicosadienoic acid [cytosol]
   Genes: SLC27A6 or FABP3 or SLC27A1 or CD36 or SLC27A3 or FABP2 or FABP1 or FABP7 or FABP5 or SLC27A4 or FABP6 or FABP4 or FABP12 or FABP9

1484. MAR00431
   (11Z,14Z)-eicosadienoic acid [cytosol] + ATP [cytosol] + H2O [cytosol] → (11Z,14Z)-eicosadienoic acid [extracellular] + ADP [cytosol] + H+ [cytosol] + Pi [cytosol]
   Genes: ABCA1

1485. MAR00380
   (11Z,14Z,17Z)-eicosatrienoic acid [extracellular] → (11Z,14Z,17Z)-eicosatrienoic acid [cytosol]
   Genes: SLC27A6 or FABP3 or SLC27A1 or CD36 or SLC27A3 or FABP2 or FABP1 or FABP7 or FABP5 or SLC27A4 or FABP6 or FABP4 or FABP12 or FABP9

1486. MAR00383
   (11Z,14Z,17Z)-eicosatrienoic acid [cytosol] + ATP [cytosol] + H2O [cytosol] → (11Z,14Z,17Z)-eicosatrienoic acid [extracellular] + ADP [cytosol] + H+ [cytosol] + Pi [cytosol]
   Genes: ABCA1

1487. MAR00288
   (13Z)-eicosenoic acid [extracellular] → (13Z)-eicosenoic acid [cytosol]
   Genes: SLC27A6 or FABP3 or SLC27A1 or CD36 or SLC27A3 or FABP2 or FABP1 or FABP7 or FABP5 or SLC27A4 or FABP6 or FABP4 or FABP12 or FABP9

1488. MAR00291
   (13Z)-eicosenoic acid [cytosol] + ATP [cytosol] + H2O [cytosol] → (13Z)-eicosenoic acid [extracellular] + ADP [cytosol] + H+ [cytosol] + Pi [cytosol]
   Genes: ABCA1

1489. MAR00254
   (13Z)-octadecenoic acid [extracellular] → (13Z)-octadecenoic acid [cytosol]
   Genes: SLC27A6 or FABP3 or SLC27A1 or CD36 or SLC27A3 or FABP2 or FABP1 or FABP7 or FABP5 or SLC27A4 or FABP6 or FABP4 or FABP12 or FABP9 Closed in the default model.

1490. MAR00257
   (13Z)-octadecenoic acid [cytosol] + ATP [cytosol] + H2O [cytosol] → (13Z)-octadecenoic acid [extracellular] + ADP [cytosol] + H+ [cytosol] + Pi [cytosol]
   Genes: ABCA1

1491. MAR00432
   (13Z,16Z)-docosadienoic acid [extracellular] → (13Z,16Z)-docosadienoic acid [cytosol]
   Genes: SLC27A6 or FABP3 or SLC27A1 or CD36 or SLC27A3 or FABP2 or FABP1 or FABP7 or FABP5 or SLC27A4 or FABP6 or FABP4 or FABP12 or FABP9

1492. MAR00435
   (13Z,16Z)-docosadienoic acid [cytosol] + ATP [cytosol] + H2O [cytosol] → (13Z,16Z)-docosadienoic acid [extracellular] + ADP [cytosol] + H+ [cytosol] + Pi [cytosol]
   Genes: ABCA1

1493. MAR00424
   (4Z,7Z,10Z,13Z,16Z)-DPA [extracellular] → (4Z,7Z,10Z,13Z,16Z)-DPA [cytosol]
   Genes: SLC27A6 or FABP3 or SLC27A1 or CD36 or SLC27A3 or FABP2 or FABP1 or FABP7 or FABP5 or SLC27A4 or FABP6 or FABP4 or FABP12 or FABP9

1494. MAR00427
   (4Z,7Z,10Z,13Z,16Z)-DPA [cytosol] + ATP [cytosol] + H2O [cytosol] → (4Z,7Z,10Z,13Z,16Z)-DPA [extracellular] + ADP [cytosol] + H+ [cytosol] + Pi [cytosol]
   Genes: ABCA1

1495. MAR00274
   (6Z,9Z)-octadecadienoic acid [extracellular] → (6Z,9Z)-octadecadienoic acid [cytosol]
   Genes: SLC27A6 or FABP3 or SLC27A1 or CD36 or SLC27A3 or FABP2 or FABP1 or FABP7 or FABP5 or SLC27A4 or FABP6 or FABP4 or FABP12 or FABP9 Closed in the default model.

1496. MAR00277
   (6Z,9Z)-octadecadienoic acid [cytosol] + ATP [cytosol] + H2O [cytosol] → (6Z,9Z)-octadecadienoic acid [extracellular] + ADP [cytosol] + H+ [cytosol] + Pi [cytosol]
   Genes: ABCA1

1497. MAR00420
   (6Z,9Z,12Z,15Z,18Z)-TPA [extracellular] → (6Z,9Z,12Z,15Z,18Z)-TPA [cytosol]
   Genes: SLC27A6 or FABP3 or SLC27A1 or CD36 or SLC27A3 or FABP2 or FABP1 or FABP7 or FABP5 or SLC27A4 or FABP6 or FABP4 or FABP12 or FABP9

1498. MAR00423
   (6Z,9Z,12Z,15Z,18Z)-TPA [cytosol] + ATP [cytosol] + H2O [cytosol] → (6Z,9Z,12Z,15Z,18Z)-TPA [extracellular] + ADP [cytosol] + H+ [cytosol] + Pi [cytosol]
   Genes: ABCA1

1499. MAR00372
   (6Z,9Z,12Z,15Z,18Z,21Z)-THA [extracellular] → (6Z,9Z,12Z,15Z,18Z,21Z)-THA [cytosol]
   Genes: SLC27A6 or FABP3 or SLC27A1 or CD36 or SLC27A3 or FABP2 or FABP1 or FABP7 or FABP5 or SLC27A4 or FABP6 or FABP4 or FABP12 or FABP9

1500. MAR00375
   (6Z,9Z,12Z,15Z,18Z,21Z)-THA [cytosol] + ATP [cytosol] + H2O [cytosol] → (6Z,9Z,12Z,15Z,18Z,21Z)-THA [extracellular] + ADP [cytosol] + H+ [cytosol] + Pi [cytosol]
   Genes: ABCA1

1501. MAR00270
   (7Z)-octadecenoic acid [extracellular] → (7Z)-octadecenoic acid [cytosol]
   Genes: SLC27A6 or FABP3 or SLC27A1 or CD36 or SLC27A3 or FABP2 or FABP1 or FABP7 or FABP5 or SLC27A4 or FABP6 or FABP4 or FABP12 or FABP9 Closed in the default model.

1502. MAR00273
   (7Z)-octadecenoic acid [cytosol] + ATP [cytosol] + H2O [cytosol] → (7Z)-octadecenoic acid [extracellular] + ADP [cytosol] + H+ [cytosol] + Pi [cytosol]
   Genes: ABCA1

1503. MAR00203
   (7Z)-tetradecenoic acid [extracellular] → (7Z)-tetradecenoic acid [cytosol]
   Genes: SLC27A6 or FABP3 or SLC27A1 or CD36 or SLC27A3 or FABP2 or FABP1 or FABP7 or FABP5 or SLC27A4 or FABP6 or FABP4 or FABP12 or FABP9

1504. MAR00207
   (7Z)-tetradecenoic acid [cytosol] + ATP [cytosol] + H2O [cytosol] → (7Z)-tetradecenoic acid [extracellular] + ADP [cytosol] + H+ [cytosol] + Pi [cytosol]
   Genes: ABCA1

1505. MAR00199
   (9E)-tetradecenoic acid [extracellular] → (9E)-tetradecenoic acid [cytosol]
   Genes: SLC27A6 or FABP3 or SLC27A1 or CD36 or SLC27A3 or FABP2 or FABP1 or FABP7 or FABP5 or SLC27A4 or FABP6 or FABP4 or FABP12 or FABP9

1506. MAR00202
   (9E)-tetradecenoic acid [cytosol] + ATP [cytosol] + H2O [cytosol] → (9E)-tetradecenoic acid [extracellular] + ADP [cytosol] + H+ [cytosol] + Pi [cytosol]
   Genes: ABCA1

1507. MAR00416
   (9Z,12Z,15Z,18Z)-TTA [extracellular] → (9Z,12Z,15Z,18Z)-TTA [cytosol]
   Genes: SLC27A6 or FABP3 or SLC27A1 or CD36 or SLC27A3 or FABP2 or FABP1 or FABP7 or FABP5 or SLC27A4 or FABP6 or FABP4 or FABP12 or FABP9

1508. MAR00419
   (9Z,12Z,15Z,18Z)-TTA [cytosol] + ATP [cytosol] + H2O [cytosol] → (9Z,12Z,15Z,18Z)-TTA [extracellular] + ADP [cytosol] + H+ [cytosol] + Pi [cytosol]
   Genes: ABCA1

1509. MAR00368
   (9Z,12Z,15Z,18Z,21Z)-TPA [extracellular] → (9Z,12Z,15Z,18Z,21Z)-TPA [cytosol]
   Genes: SLC27A6 or FABP3 or SLC27A1 or CD36 or SLC27A3 or FABP2 or FABP1 or FABP7 or FABP5 or SLC27A4 or FABP6 or FABP4 or FABP12 or FABP9

1510. MAR00371
   (9Z,12Z,15Z,18Z,21Z)-TPA [cytosol] + ATP [cytosol] + H2O [cytosol] → (9Z,12Z,15Z,18Z,21Z)-TPA [extracellular] + ADP [cytosol] + H+ [cytosol] + Pi [cytosol]
   Genes: ABCA1

1511. MAR00388
   10,13,16,19-docosatetraenoic acid [extracellular] → 10,13,16,19-docosatetraenoic acid [cytosol]
   Genes: SLC27A6 or FABP3 or SLC27A1 or CD36 or SLC27A3 or FABP2 or FABP1 or FABP7 or FABP5 or SLC27A4 or FABP6 or FABP4 or FABP12 or FABP9

1512. MAR00391
   10,13,16,19-docosatetraenoic acid [cytosol] + ATP [cytosol] + H2O [cytosol] → 10,13,16,19-docosatetraenoic acid [extracellular] + ADP [cytosol] + H+ [cytosol] + Pi [cytosol]
   Genes: ABCA1

1513. MAR00436
   10,13,16-docosatriynoic acid [extracellular] → 10,13,16-docosatriynoic acid [cytosol]
   Genes: SLC27A6 or FABP3 or SLC27A1 or CD36 or SLC27A3 or FABP2 or FABP1 or FABP7 or FABP5 or SLC27A4 or FABP6 or FABP4 or FABP12 or FABP9

1514. MAR00439
   10,13,16-docosatriynoic acid [cytosol] + ATP [cytosol] + H2O [cytosol] → 10,13,16-docosatriynoic acid [extracellular] + ADP [cytosol] + H+ [cytosol] + Pi [cytosol]
   Genes: ABCA1

1515. MAR00392
   12,15,18,21-tetracosatetraenoic acid [extracellular] → 12,15,18,21-tetracosatetraenoic acid [cytosol]
   Genes: SLC27A6 or FABP3 or SLC27A1 or CD36 or SLC27A3 or FABP2 or FABP1 or FABP7 or FABP5 or SLC27A4 or FABP6 or FABP4 or FABP12 or FABP9

1516. MAR00395
   12,15,18,21-tetracosatetraenoic acid [cytosol] + ATP [cytosol] + H2O [cytosol] → 12,15,18,21-tetracosatetraenoic acid [extracellular] + ADP [cytosol] + H+ [cytosol] + Pi [cytosol]
   Genes: ABCA1

1517. MAR00384
   13,16,19-docosatrienoic acid [extracellular] → 13,16,19-docosatrienoic acid [cytosol]
   Genes: SLC27A6 or FABP3 or SLC27A1 or CD36 or SLC27A3 or FABP2 or FABP1 or FABP7 or FABP5 or SLC27A4 or FABP6 or FABP4 or FABP12 or FABP9

1518. MAR00387
   13,16,19-docosatrienoic acid [cytosol] + ATP [cytosol] + H2O [cytosol] → 13,16,19-docosatrienoic acid [extracellular] + ADP [cytosol] + H+ [cytosol] + Pi [cytosol]
   Genes: ABCA1

1519. MAR00232
   7-palmitoleic acid [extracellular] → 7-palmitoleic acid [cytosol]
   Genes: SLC27A6 or FABP3 or SLC27A1 or CD36 or SLC27A3 or FABP2 or FABP1 or FABP7 or FABP5 or SLC27A4 or FABP6 or FABP4 or FABP12 or FABP9 Closed in the default model.

1520. MAR00235
   7-palmitoleic acid [cytosol] + ATP [cytosol] + H2O [cytosol] → 7-palmitoleic acid [extracellular] + ADP [cytosol] + H+ [cytosol] + Pi [cytosol]
   Genes: ABCA1

1521. MAR00300
   8,11-eicosadienoic acid [extracellular] → 8,11-eicosadienoic acid [cytosol]
   Genes: SLC27A6 or FABP3 or SLC27A1 or CD36 or SLC27A3 or FABP2 or FABP1 or FABP7 or FABP5 or SLC27A4 or FABP6 or FABP4 or FABP12 or FABP9

1522. MAR00303
   8,11-eicosadienoic acid [cytosol] + ATP [cytosol] + H2O [cytosol] → 8,11-eicosadienoic acid [extracellular] + ADP [cytosol] + H+ [cytosol] + Pi [cytosol]
   Genes: ABCA1

1523. MAR00296
   9-eicosenoic acid [extracellular] → 9-eicosenoic acid [cytosol]
   Genes: SLC27A6 or FABP3 or SLC27A1 or CD36 or SLC27A3 or FABP2 or FABP1 or FABP7 or FABP5 or SLC27A4 or FABP6 or FABP4 or FABP12 or FABP9

1524. MAR00299
   9-eicosenoic acid [cytosol] + ATP [cytosol] + H2O [cytosol] → 9-eicosenoic acid [extracellular] + ADP [cytosol] + H+ [cytosol] + Pi [cytosol]
   Genes: ABCA1

1525. MAR00244
   9-heptadecylenic acid [extracellular] → 9-heptadecylenic acid [cytosol]
   Genes: SLC27A6 or FABP3 or SLC27A1 or CD36 or SLC27A3 or FABP2 or FABP1 or FABP7 or FABP5 or SLC27A4 or FABP6 or FABP4 or FABP12 or FABP9

1526. MAR00247
   9-heptadecylenic acid [cytosol] + ATP [cytosol] + H2O [cytosol] → 9-heptadecylenic acid [extracellular] + ADP [cytosol] + H+ [cytosol] + Pi [cytosol]
   Genes: ABCA1

1527. MAR00412
   adrenic acid [extracellular] → adrenic acid [cytosol]
   Genes: SLC27A6 or FABP3 or SLC27A1 or CD36 or SLC27A3 or FABP2 or FABP1 or FABP7 or FABP5 or SLC27A4 or FABP6 or FABP4 or FABP12 or FABP9

1528. MAR00415
   adrenic acid [cytosol] + ATP [cytosol] + H2O [cytosol] → ADP [cytosol] + adrenic acid [extracellular] + H+ [cytosol] + Pi [cytosol]
   Genes: ABCA1

1529. MAR08944, EC 6.2.1.-
   adrenic acid [extracellular] + Na+ [extracellular] → adrenic acid [cytosol] + Na+ [cytosol]
   Genes: SLC27A6 or SLC27A1 or SLC27A3 or SLC27A4
   MetaNetX MNXR99457 Closed in the default model.

1530. MAR00312
   behenic acid [extracellular] → behenic acid [cytosol]
   Genes: SLC27A6 or FABP3 or SLC27A1 or CD36 or SLC27A3 or FABP2 or FABP1 or FABP7 or FABP5 or SLC27A4 or FABP6 or FABP4 or FABP12 or FABP9

1531. MAR00317
   ATP [cytosol] + behenic acid [cytosol] + H2O [cytosol] → ADP [cytosol] + behenic acid [extracellular] + H+ [cytosol] + Pi [cytosol]
   Genes: ABCA1

1532. MAR00340
   cerotic acid [extracellular] → cerotic acid [cytosol]
   Genes: SLC27A6 or FABP3 or SLC27A1 or CD36 or SLC27A3 or FABP2 or FABP1 or FABP7 or FABP5 or SLC27A4 or FABP6 or FABP4 or FABP12 or FABP9

1533. MAR00343
   ATP [cytosol] + cerotic acid [cytosol] + H2O [cytosol] → ADP [cytosol] + cerotic acid [extracellular] + H+ [cytosol] + Pi [cytosol]
   Genes: ABCA1

1534. MAR00322
   cis-cetoleic acid [extracellular] → cis-cetoleic acid [cytosol]
   Genes: SLC27A6 or FABP3 or SLC27A1 or CD36 or SLC27A3 or FABP2 or FABP1 or FABP7 or FABP5 or SLC27A4 or FABP6 or FABP4 or FABP12 or FABP9

1535. MAR00325
   ATP [cytosol] + cis-cetoleic acid [cytosol] + H2O [cytosol] → ADP [cytosol] + cis-cetoleic acid [extracellular] + H+ [cytosol] + Pi [cytosol]
   Genes: ABCA1

1536. MAR00318
   cis-erucic acid [extracellular] → cis-erucic acid [cytosol]
   Genes: SLC27A6 or FABP3 or SLC27A1 or CD36 or SLC27A3 or FABP2 or FABP1 or FABP7 or FABP5 or SLC27A4 or FABP6 or FABP4 or FABP12 or FABP9

1537. MAR00321
   ATP [cytosol] + cis-erucic acid [cytosol] + H2O [cytosol] → ADP [cytosol] + cis-erucic acid [extracellular] + H+ [cytosol] + Pi [cytosol]
   Genes: ABCA1

1538. MAR00292
   cis-gondoic acid [extracellular] → cis-gondoic acid [cytosol]
   Genes: SLC27A6 or FABP3 or SLC27A1 or CD36 or SLC27A3 or FABP2 or FABP1 or FABP7 or FABP5 or SLC27A4 or FABP6 or FABP4 or FABP12 or FABP9

1539. MAR00295
   ATP [cytosol] + cis-gondoic acid [cytosol] + H2O [cytosol] → ADP [cytosol] + cis-gondoic acid [extracellular] + H+ [cytosol] + Pi [cytosol]
   Genes: ABCA1

1540. Transport of 11-Cis-Eicosenoate, Active (MAR11577)
   ATP [cytosol] + cis-gondoic acid [extracellular] + H2O [cytosol] → ADP [cytosol] + cis-gondoic acid [cytosol] + H+ [cytosol] + Pi [cytosol]
   Genes: SLC27A5 or SLC27A6 or SLC27A1 or SLC27A2 or SLC27A3 or SLC27A4
   Evidence: PMID 16868315, 17901542, 16357361, 17495600 Closed in the default model.

1541. MAR00258
   cis-vaccenic acid [extracellular] → cis-vaccenic acid [cytosol]
   Genes: SLC27A6 or FABP3 or SLC27A1 or CD36 or SLC27A3 or FABP2 or FABP1 or FABP7 or FABP5 or SLC27A4 or FABP6 or FABP4 or FABP12 or FABP9 Closed in the default model.

1542. MAR00261
   ATP [cytosol] + cis-vaccenic acid [cytosol] + H2O [cytosol] → ADP [cytosol] + cis-vaccenic acid [extracellular] + H+ [cytosol] + Pi [cytosol]
   Genes: ABCA1

1543. MAR00376
   DHA [extracellular] → DHA [cytosol]
   Genes: SLC27A6 or FABP3 or SLC27A1 or CD36 or SLC27A3 or FABP2 or FABP1 or FABP7 or FABP5 or SLC27A4 or FABP6 or FABP4 or FABP12 or FABP9

1544. MAR00379
   ATP [cytosol] + DHA [cytosol] + H2O [cytosol] → ADP [cytosol] + DHA [extracellular] + H+ [cytosol] + Pi [cytosol]
   Genes: ABCA1

1545. MAR08945, EC 6.2.1.-
   DHA [extracellular] + Na+ [extracellular] → DHA [cytosol] + Na+ [cytosol]
   Genes: SLC27A6 or SLC27A1 or SLC27A3 or SLC27A4
   MetaNetX MNXR99458 Closed in the default model.

1546. MAR00364
   DPA [extracellular] → DPA [cytosol]
   Genes: SLC27A6 or FABP3 or SLC27A1 or CD36 or SLC27A3 or FABP2 or FABP1 or FABP7 or FABP5 or SLC27A4 or FABP6 or FABP4 or FABP12 or FABP9

1547. MAR00367
   ATP [cytosol] + DPA [cytosol] + H2O [cytosol] → ADP [cytosol] + DPA [extracellular] + H+ [cytosol] + Pi [cytosol]
   Genes: ABCA1

1548. MAR00282
   eicosanoate [extracellular] → eicosanoate [cytosol]
   Genes: SLC27A6 or FABP3 or SLC27A1 or CD36 or SLC27A3 or FABP2 or FABP1 or FABP7 or FABP5 or SLC27A4 or FABP6 or FABP4 or FABP12 or FABP9

1549. MAR00287
   ATP [cytosol] + eicosanoate [cytosol] + H2O [cytosol] → ADP [cytosol] + eicosanoate [extracellular] + H+ [cytosol] + Pi [cytosol]
   Genes: ABCA1

1550. MAR08942, EC 6.2.1.-
   eicosanoate [extracellular] + Na+ [extracellular] → eicosanoate [cytosol] + Na+ [cytosol]
   Genes: SLC27A6 or SLC27A1 or SLC27A3 or SLC27A4
   MetaNetX MNXR99455 Closed in the default model.

1551. Uptake of Arachidate (MAR07807)
   ATP [cytosol] + CoA [cytosol] + eicosanoate [extracellular] → AMP [cytosol] + eicosanoyl-CoA [cytosol] + PPi [cytosol]
   Evidence: PMID 10518211, 20086080, 12856180, 26635907
   Rhea 46209, 46208; MetaNetX MNXR95919

1552. Fatty Acid Intracellular Transport (MAR00075)
   eicosanoyl-CoA [cytosol] ⇌ eicosanoyl-CoA [peroxisome]
   MetaNetX MNXR95914

1553. MAR00266
   elaidate [extracellular] → elaidate [cytosol]
   Genes: SLC27A6 or FABP3 or SLC27A1 or CD36 or SLC27A3 or FABP2 or FABP1 or FABP7 or FABP5 or SLC27A4 or FABP6 or FABP4 or FABP12 or FABP9
   Evidence: PMID 12856180, 12883891, 11023036, 1554704, 18021224, 4553030, 793184, 8725559, 8781017, 12739169
   MetaNetX MNXR97915 Closed in the default model.

1554. MAR00269
   ATP [cytosol] + elaidate [cytosol] + H2O [cytosol] → ADP [cytosol] + elaidate [extracellular] + H+ [cytosol] + Pi [cytosol]
   Genes: ABCA1
   Evidence: PMID 16858612
   MetaNetX MNXR105491

1555. MAR00360
   EPA [extracellular] → EPA [cytosol]
   Genes: SLC27A6 or FABP3 or SLC27A1 or CD36 or SLC27A3 or FABP2 or FABP1 or FABP7 or FABP5 or SLC27A4 or FABP6 or FABP4 or FABP12 or FABP9

1556. MAR00363
   ATP [cytosol] + EPA [cytosol] + H2O [cytosol] → ADP [cytosol] + EPA [extracellular] + H+ [cytosol] + Pi [cytosol]
   Genes: ABCA1

1557. MAR02575
   EPA [cytosol] ⇌ EPA [peroxisome]

1558. MAR02564
   EPA [cytosol] ⇌ EPA [nucleus]

1559. MAR02585, EC 1.14.99.1
   EPA + H+ + NADPH + O2 → (18R)-HEPE + H2O + NADP+  (cytosol)
   Genes: PTGS2 or PTGS1

1560. Transport (ATP-Dependent) into Extracellular Space (MAR11792), EC 3.6.3.44
   (18R)-HEPE [cytosol] + ATP [cytosol] + H2O [cytosol] → ADP [cytosol] + H+ [cytosol] + Pi [cytosol] + (18R)-HEPE [extracellular]
   Genes: ABCC1 or ABCC4
   Evidence: PMID 18353444, 23945567

1561. MAR02569
   EPA [cytosol] ⇌ EPA [endoplasmic reticulum]

1562. MAR00308
   henicosanoic acid [extracellular] → henicosanoic acid [cytosol]
   Genes: SLC27A6 or FABP3 or SLC27A1 or CD36 or SLC27A3 or FABP2 or FABP1 or FABP7 or FABP5 or SLC27A4 or FABP6 or FABP4 or FABP12 or FABP9

1563. MAR00311
   ATP [cytosol] + H2O [cytosol] + henicosanoic acid [cytosol] → ADP [cytosol] + H+ [cytosol] + henicosanoic acid [extracellular] + Pi [cytosol]
   Genes: ABCA1

1564. MAR00187
   lauric acid [extracellular] → lauric acid [cytosol]
   Genes: SLC27A6 or FABP3 or SLC27A1 or CD36 or SLC27A3 or FABP2 or FABP1 or FABP7 or FABP5 or SLC27A4 or FABP6 or FABP4 or FABP12 or FABP9
   Evidence: PMID 12856180, 12883891, 11023036, 1554704, 18021224, 4553030, 793184, 8725559, 8781017, 12739169
   MetaNetX MNXR97211 Closed in the default model.

1565. MAR00190
   ATP [cytosol] + H2O [cytosol] + lauric acid [cytosol] → ADP [cytosol] + H+ [cytosol] + lauric acid [extracellular] + Pi [cytosol]
   Genes: CA12 or CA2 or CA9 or CA14 or CA6 or CA1 or NAE1 or CA3 or ABCA1 or AP1G1 or CA4 or CA7 or CA5B or CA5A or CA8 or CA13
   Evidence: PMID 16858612
   MetaNetX MNXR105499

1566. MAR00330
   lignocerate [extracellular] → lignocerate [cytosol]
   Genes: SLC27A6 or FABP3 or SLC27A1 or CD36 or SLC27A3 or FABP2 or FABP1 or FABP7 or FABP5 or SLC27A4 or FABP6 or FABP4 or FABP12 or FABP9
   Evidence: PMID 12856180, 12883891, 11023036, 1554704, 18021224, 4553030, 793184, 8725559, 8781017, 12739169
   MetaNetX MNXR101065

1567. MAR00335
   ATP [cytosol] + H2O [cytosol] + lignocerate [cytosol] → ADP [cytosol] + H+ [cytosol] + lignocerate [extracellular] + Pi [cytosol]
   Genes: ABCA1
   Evidence: PMID 16858612
   MetaNetX MNXR105494

1568. MAR08946, EC 6.2.1.-
   lignocerate [extracellular] + Na+ [extracellular] → lignocerate [cytosol] + Na+ [cytosol]
   Genes: SLC27A6 or SLC27A1 or SLC27A3 or SLC27A4
   MetaNetX MNXR99459 Closed in the default model.

1569. Lignocerate Transport by FATP (MAR09894)
   ATP [cytosol] + CoA [cytosol] + lignocerate [extracellular] → AMP [cytosol] + PPi [cytosol] + tetracosanoyl-CoA [cytosol]
   Genes: SLC27A1 or SLC27A2

1570. MAR03019
   tetracosanoyl-CoA [cytosol] ⇌ tetracosanoyl-CoA [peroxisome]
   Genes: ABCD1

1571. Transport of Lignocericyl Coenzyme A from Cytosol to Peroxisome. (MAR06596)
   ATP [cytosol] + H2O [cytosol] + tetracosanoyl-CoA [cytosol] → ADP [cytosol] + H+ [cytosol] + Pi [cytosol] + tetracosanoyl-CoA [peroxisome]
   Genes: ABCD1 and ABCD2
   Evidence: PMID 17039367, 11248239, 18854420
   MetaNetX MNXR101061

1572. MAR00396
   linoleate [extracellular] → linoleate [cytosol]
   Genes: SLC27A6 or FABP3 or SLC27A1 or CD36 or SLC27A3 or FABP2 or FABP1 or FABP7 or FABP5 or SLC27A4 or FABP6 or FABP4 or FABP12 or FABP9
   Evidence: PMID 12883891, 12856180, 11023036, 1554704, 18021224, 4553030, 793184, 8725559, 8781017, 12739169
   MetaNetX MNXR101107 Closed in the default model.

1573. MAR00399
   ATP [cytosol] + H2O [cytosol] + linoleate [cytosol] → ADP [cytosol] + H+ [cytosol] + linoleate [extracellular] + Pi [cytosol]
   Genes: ABCA1
   Evidence: PMID 16858612
   MetaNetX MNXR105490

1574. Uptake of Linoleic Acid (MAR07152)
   ATP [cytosol] + CoA [cytosol] + linoleate [extracellular] → AMP [cytosol] + linoleoyl-CoA [cytosol] + PPi [cytosol]
   Genes: SLC27A4
   Evidence: PMID 10518211, 20086080, 12856180, 26635907
   MetaNetX MNXR101075

1575. MAR03013
   ATP [cytosol] + H2O [cytosol] + linoleoyl-CoA [cytosol] → ADP [cytosol] + H+ [cytosol] + linoleoyl-CoA [peroxisome] + Pi [cytosol]
   Genes: IDH3G or PDZD4 or ABCD1 or SLC6A8 or PNCK or DUSP9 or SSR4 or SRPK3 or BCAP31 or PLXNB3 or L1CAM
   Evidence: PMID 18619829
   MetaNetX MNXR106314

1576. Transport Reaction (MAR02331), EC 2.3.1.15
   linoleoyl-CoA [cytosol] → linoleoyl-CoA [endoplasmic reticulum]
   Evidence: PMID 17466261
   MetaNetX MNXR105455 Closed in the default model.

1577. MAR00236
   margaric acid [extracellular] → margaric acid [cytosol]
   Genes: SLC27A6 or FABP3 or SLC27A1 or CD36 or SLC27A3 or FABP2 or FABP1 or FABP7 or FABP5 or SLC27A4 or FABP6 or FABP4 or FABP12 or FABP9

1578. MAR00239
   ATP [cytosol] + H2O [cytosol] + margaric acid [cytosol] → ADP [cytosol] + H+ [cytosol] + margaric acid [extracellular] + Pi [cytosol]
   Genes: ABCA1

1579. MAR00304
   mead acid [extracellular] → mead acid [cytosol]
   Genes: SLC27A6 or FABP3 or SLC27A1 or CD36 or SLC27A3 or FABP2 or FABP1 or FABP7 or FABP5 or SLC27A4 or FABP6 or FABP4 or FABP12 or FABP9

1580. MAR00307
   ATP [cytosol] + H2O [cytosol] + mead acid [cytosol] → ADP [cytosol] + H+ [cytosol] + mead acid [extracellular] + Pi [cytosol]
   Genes: ABCA1

1581. MAR00195
   myristic acid [extracellular] → myristic acid [cytosol]
   Genes: SLC27A6 or FABP3 or SLC27A1 or CD36 or SLC27A3 or FABP2 or FABP1 or FABP7 or FABP5 or SLC27A4 or FABP6 or FABP4 or FABP12 or FABP9
   Evidence: PMID 12856180, 12883891, 11023036, 1554704, 18021224, 4553030, 793184, 8725559, 8781017, 12739169 Closed in the default model.

1582. MAR00198
   ATP [cytosol] + H2O [cytosol] + myristic acid [cytosol] → ADP [cytosol] + H+ [cytosol] + myristic acid [extracellular] + Pi [cytosol]
   Genes: ABCA1
   Evidence: PMID 16858612
   MetaNetX MNXR105500